AGORA2 Escherichia coli KTE53: N-glycan degradation
Organism: Escherichia coli KTE53
7 reactions and 8 genes.

1. CMP-N-acetylneuraminate:alpha-N-acetylneuraminyl-2,3-beta-D-galactoside alpha-2,8-N-acetylneuraminyltransferase (ANANBGANANT)
   CMP-N-acetyl-beta-neuraminate(2-) + alpha-N-acetylneuraminosyl-(2->3)-beta-D-galactosyl-(1->4)-beta-D-glucosylceramide(1-) <=> CMP + GD3 + H+  (cytosol)
   Genes: A1SE_RS18545 or WP_000347211.1

2. CMP-N-acetylneuraminate:alpha-N-acetylneuraminyl-2,3-beta-D-galactoside alpha-2,8-N-acetylneuraminyltransferase (ANANGAANT)
   alpha-N-Acetylneuraminyl-2,3-beta-D-galactosyl-R + CMP-N-acetyl-beta-neuraminate(2-) <=> alpha-N-Acetylneuraminyl-2,8-alpha-N-acetylneuraminyl-2,3-beta-D- galactosyl-R + CMP + H+  (cytosol)
   Genes: A1SE_RS18545 or WP_000347211.1

3. Acylneuraminyl hydrolase (ANH)
   N-acetylneuraminate + GT1b <=> GQ1 + H2O  (cytosol)
   Genes: WP_000871498.1

4. Acylneuraminyl hydrolase (ANMNLH)
   N-acetylneuraminate + D-galactosyl-N-acylsphingosine + H+ <=> N-Acetylneuraminyl-Galactosylceramide + H2O  (cytosol)
   Genes: WP_000871498.1

5. beta-L-galactose-1-phosphate phosphohydrolase (BGALPPH)
   D-galactopyranose 1-phosphate + H2O <=> L-Galactose + phosphate  (cytosol)
   Genes: WP_001555570.1

6. D-Galactosyl-N-acetyl-D-galactosaminyl-(N-acetylneuraminyl)-D- galactosyl-D-glucosylceramide galactohydrolase (GAGDGGCGH)
   ganglioside GM1 + H2O <=> N-Acetyl-D-galactosaminyl-1,4-beta-N-acetylneuraminyl-2,3-alpha-D- galactosyl-1,4-beta-D-glucosylceramide + D-Galactose  (cytosol)
   Genes: A1SE_RS18845 or WP_000177874.1

7. UDP-alpha-D-galactose:D-galactosyl-(1->4)-beta-D-glucosyl-R 3-beta-galactosyltransferase (GALGGT)
   D-Galactosyl-1,4-beta-D-glucosyl-R + UDP-D-galactose(2-) <=> D-Galactosyl-1,3-beta-D-galactosyl-1,4-beta-D-glucosyl-R + H+ + UDP  (cytosol)
   Genes: WP_000139678.1 or A1SE_RS20920

Genes: A1SE_RS18545, WP_000347211.1, WP_000871498.1, WP_001555570.1, A1SE_RS18845, WP_000177874.1, WP_000139678.1, A1SE_RS20920